Model Exported from COBRA Toolbox (emilpaulitz/PCM): MetaCyc:L-valine biosynthesis
Organism: an organism or community that the file does not name
9 reactions and 4 genes.

1. pyruvate:pyruvate acetaldehydetransferase (decarboxylating);, EC 2.2.1.6
   2 Pyruvate + H+, proton + 1.04191 prot_G00749 => 2-Acetolactate + CO2, carbon dioxide  (chloroplast)
   Genes: ATTanz_1_3G44440

2. 2,3-Dihydroxy-3-methylbutanoate:NADP+ oxidoreductase (isomerizing), EC 1.1.1.86
   NADPH + H+, proton + 2-Acetolactate + 10.546 prot_G00657 => NADP+ + (R)-2,3-dihydroxy-3-methylbutanoate  (chloroplast)
   Genes: ATTanz_1_3G54030

3. 2,3-Dihydroxy-3-methylbutanoate:NADP+ oxidoreductase (isomerizing) (reversible), EC 1.1.1.86
   NADP+ + (R)-2,3-dihydroxy-3-methylbutanoate + 3.28099 prot_G00657 => NADPH + H+, proton + 2-Acetolactate  (chloroplast)
   Genes: ATTanz_1_3G54030

4. (R)-2,3-dihydroxy-3-methylbutanoate:NADP+ oxidoreductase (isomerizing) (reversible), EC 1.1.1.86
   NADPH + H+, proton + 2-Acetolactate + 10.546 prot_G00657 => NADP+ + (R)-2,3-dihydroxy-3-methylbutanoate  (chloroplast)
   Genes: ATTanz_1_3G54030

5. (R)-2,3-dihydroxy-3-methylbutanoate:NADP+ oxidoreductase (isomerizing), EC 1.1.1.86
   NADP+ + (R)-2,3-dihydroxy-3-methylbutanoate + 3.28099 prot_G00657 => NADPH + H+, proton + 2-Acetolactate  (chloroplast)
   Genes: ATTanz_1_3G54030

6. (R)-2,3-Dihydroxy-3-methylbutanoate hydro-lyase, EC 4.2.1.9
   (R)-2,3-dihydroxy-3-methylbutanoate + 0.599089 prot_G00739 => H2O, water + 3-Methyl-2-oxobutanoate  (chloroplast)
   Genes: ATTanz_1_3G33090

7. (R)-2,3-Dihydroxy-3-methylbutanoate hydro-lyase (reversible), EC 4.2.1.9
   H2O, water + 3-Methyl-2-oxobutanoate + 0.599089 prot_G00739 => (R)-2,3-dihydroxy-3-methylbutanoate  (chloroplast)
   Genes: ATTanz_1_3G33090

8. L-Valine:2-oxoglutarate aminotransferase (reversible), EC 2.6.1.42
   Glutamate + 3-Methyl-2-oxobutanoate + 0.0599601 prot_G00713 => alpha-Ketoglutarate, 2-Oxoglutarate + L-Valine  (chloroplast)
   Genes: ATTanz_1_3G45490

9. L-Valine:2-oxoglutarate aminotransferase, EC 2.6.1.42
   alpha-Ketoglutarate, 2-Oxoglutarate + L-Valine + 0.0848216 prot_G00713 => Glutamate + 3-Methyl-2-oxobutanoate  (chloroplast)
   Genes: ATTanz_1_3G45490